A KEGG organism pathway
Organism: Staphylococcus aureus subsp. aureus Newman (Prokaryotes > Bacteria > Bacilli > Staphylococcus) (part 4 of 6)
Derived from the reference map by orthology, which does not show that the pathway is active here.

[Reaction sequence 61]
2) Nitrite <=> Ammonia. Ammonia + 3 NAD+ + 2 H2O <=> Nitrite + 3 NADH + 3 H+ (R00787, EC 1.7.1.4). Catalysed by nitrite reductase [NAD(P)H] small subunit: nirD (NWMN_2299); nitrite reductase [NAD(P)H] large subunit: nirB (NWMN_2300). Alternatively: Ammonia + 3 NADP+ + 2 H2O <=> Nitrite + 3 NADPH + 3 H+ (R00789, EC 1.7.1.4). Catalysed by nitrite reductase [NAD(P)H] small subunit: nirD; nitrite reductase [NAD(P)H] large subunit: nirB.

[Reaction sequence 62 (genes listed for only part of it)]
1) Triacylglycerol <=> 1,2-Diacyl-sn-glycerol. Triacylglycerol + H2O <=> 1,2-Diacyl-sn-glycerol + Fatty acid (R02250, EC 3.1.1.3). Catalysed by triacylglycerol lipase: geh (NWMN_0262), lip (NWMN_2569).
2) 1,2-Diacyl-sn-glycerol <=> 1-Acylglycerol. 1,2-Diacyl-sn-glycerol + H2O <=> 1-Acylglycerol + Fatty acid (R02687, EC 3.1.1.3). Catalysed by triacylglycerol lipase: geh, lip.
3) 1-Acylglycerol <=> Glycerol. Reaction R01351. No gene is listed for this step.

[Reaction sequence 63 (genes listed for only part of it)]
1) D-Galactose <=> alpha-D-Galactose (R10619, EC 5.1.3.3). Catalysed by aldose 1-epimerase: NWMN_2239.
2) alpha-D-Galactose <=> alpha-D-Galactose 1-phosphate. Reaction R01092. No gene is listed for this step.
3) alpha-D-Galactose 1-phosphate + UDP-glucose <=> UDP-alpha-D-galactose + D-Glucose 1-phosphate. Reaction R00955. No gene is listed for this step.
4) UDP-alpha-D-galactose <=> UDP-glucose. UDP-glucose <=> UDP-alpha-D-galactose (R00291, EC 5.1.3.2). Catalysed by UDP-glucose 4-epimerase: NWMN_0072.

[Further reactions]
* (S)-3-Hydroxyhexadecanoyl-CoA <=> 3-Oxopalmitoyl-CoA. (S)-3-Hydroxyhexadecanoyl-CoA + NAD+ <=> 3-Oxopalmitoyl-CoA + NADH + H+ (R04737, EC 1.1.1.35). Catalysed by 3-hydroxyacyl-CoA dehydrogenase: fadB (NWMN_0168).
* 3-Oxopalmitoyl-CoA <=> Tetradecanoyl-CoA + Acetyl-CoA. Tetradecanoyl-CoA + Acetyl-CoA <=> CoA + 3-Oxopalmitoyl-CoA (R03991, EC 2.3.1.16). Catalysed by acetyl-CoA acyltransferase: fadA.
* (S)-3-Hydroxytetradecanoyl-CoA <=> 3-Oxotetradecanoyl-CoA. (S)-3-Hydroxytetradecanoyl-CoA + NAD+ <=> 3-Oxotetradecanoyl-CoA + NADH (R04739, EC 1.1.1.35). Catalysed by 3-hydroxyacyl-CoA dehydrogenase: fadB.
* 3-Oxotetradecanoyl-CoA <=> Lauroyl-CoA + Acetyl-CoA. Lauroyl-CoA + Acetyl-CoA <=> CoA + 3-Oxotetradecanoyl-CoA (R03858, EC 2.3.1.16). Catalysed by acetyl-CoA acyltransferase: fadA.
* (S)-3-Hydroxydodecanoyl-CoA <=> 3-Oxododecanoyl-CoA. (S)-3-Hydroxydodecanoyl-CoA + NAD+ <=> 3-Oxododecanoyl-CoA + NADH + H+ (R04741, EC 1.1.1.35). Catalysed by 3-hydroxyacyl-CoA dehydrogenase: fadB.
* 3-Oxododecanoyl-CoA <=> Decanoyl-CoA + Acetyl-CoA. Decanoyl-CoA + Acetyl-CoA <=> CoA + 3-Oxododecanoyl-CoA (R04742, EC 2.3.1.16). Catalysed by acetyl-CoA acyltransferase: fadA.
* (S)-Hydroxydecanoyl-CoA <=> 3-Oxodecanoyl-CoA. (S)-Hydroxydecanoyl-CoA + NAD+ <=> 3-Oxodecanoyl-CoA + NADH + H+ (R04743, EC 1.1.1.35). Catalysed by 3-hydroxyacyl-CoA dehydrogenase: fadB.
* 3-Oxodecanoyl-CoA <=> Octanoyl-CoA + Acetyl-CoA. Octanoyl-CoA + Acetyl-CoA <=> CoA + 3-Oxodecanoyl-CoA (R03778, EC 2.3.1.16). Catalysed by acetyl-CoA acyltransferase: fadA.
* (S)-3-Hydroxyoctanoyl-CoA <=> 3-Oxooctanoyl-CoA. (S)-3-Hydroxyoctanoyl-CoA + NAD+ <=> 3-Oxooctanoyl-CoA + NADH + H+ (R04745, EC 1.1.1.35). Catalysed by 3-hydroxyacyl-CoA dehydrogenase: fadB.
* 3-Oxooctanoyl-CoA <=> Hexanoyl-CoA + Acetyl-CoA. Hexanoyl-CoA + Acetyl-CoA <=> CoA + 3-Oxooctanoyl-CoA (R04747, EC 2.3.1.16). Catalysed by acetyl-CoA acyltransferase: fadA.
* (S)-Hydroxyhexanoyl-CoA <=> 3-Oxohexanoyl-CoA. (S)-Hydroxyhexanoyl-CoA + NAD+ <=> 3-Oxohexanoyl-CoA + NADH + H+ (R04748, EC 1.1.1.35). Catalysed by 3-hydroxyacyl-CoA dehydrogenase: fadB.
* 3-Oxohexanoyl-CoA <=> Butanoyl-CoA + Acetyl-CoA. Acetyl-CoA + Butanoyl-CoA <=> CoA + 3-Oxohexanoyl-CoA (R01177, EC 2.3.1.16, 2.3.1.9). Catalysed by acetyl-CoA C-acetyltransferase: NWMN_0346, vraB; acetyl-CoA acyltransferase: fadA.
* (S)-3-Hydroxybutanoyl-CoA <=> Acetoacetyl-CoA. (S)-3-Hydroxybutanoyl-CoA + NAD+ <=> Acetoacetyl-CoA + NADH + H+ (R01975, EC 1.1.1.35). Catalysed by 3-hydroxyacyl-CoA dehydrogenase: fadB.
* Propenoyl-CoA <=> Propanoyl-CoA. Propanoyl-CoA + NADP+ <=> Propenoyl-CoA + NADPH + H+ (R00919, EC 1.3.1.-). Catalysed by acrylyl-CoA reductase (NADPH): NWMN_2272.
* Catechol <=> 2-Hydroxymuconate semialdehyde. Catechol + Oxygen <=> 2-Hydroxymuconate semialdehyde (R00816, EC 1.13.11.2). Catalysed by catechol 2,3-dioxygenase: NWMN_1105, NWMN_2420.
* 2-Hydroxymuconate <=> gamma-Oxalocrotonate (R03966, EC 5.3.2.6). Catalysed by 4-oxalocrotonate tautomerase: NWMN_1275.
* Acetaldehyde <=> Acetyl-CoA. Acetaldehyde + CoA + NAD+ <=> Acetyl-CoA + NADH + H+ (R00228, EC 1.2.1.10). Catalysed by acetaldehyde dehydrogenase / alcohol dehydrogenase: adhE (NWMN_0094).
* 4-Methylcatechol <=> 2-Hydroxy-5-methyl-cis,cis-muconic semialdehyde. 4-Methylcatechol + Oxygen <=> 2-Hydroxy-5-methyl-cis,cis-muconic semialdehyde (R05295, EC 1.13.11.2). Catalysed by catechol 2,3-dioxygenase: NWMN_1105, NWMN_2420.
* 2-Hydroxy-5-methyl-cis,cis-muconate <=> 2-Oxo-5-methyl-cis-muconate (R05389, EC 5.3.2.6). Catalysed by 4-oxalocrotonate tautomerase: NWMN_1275.
* 3-Oxo-OPC8-CoA <=> OPC6-CoA. OPC6-CoA + Acetyl-CoA <=> CoA + 3-Oxo-OPC8-CoA (R07891, EC 2.3.1.16). Catalysed by acetyl-CoA acyltransferase: fadA.
* 3-Oxo-OPC6-CoA <=> OPC4-CoA. OPC4-CoA + Acetyl-CoA <=> CoA + 3-Oxo-OPC6-CoA (R07895, EC 2.3.1.16). Catalysed by acetyl-CoA acyltransferase: fadA.
* 3-Oxo-OPC4-CoA <=> (+)-7-Isojasmonic acid CoA. (+)-7-Isojasmonic acid CoA + Acetyl-CoA <=> CoA + 3-Oxo-OPC4-CoA (R07899, EC 2.3.1.16). Catalysed by acetyl-CoA acyltransferase: fadA.
* Pyruvate <=> Oxaloacetate. ATP + Pyruvate + HCO3- <=> ADP + Orthophosphate + Oxaloacetate (R00344, EC 6.4.1.1). Catalysed by pyruvate carboxylase: pycA (NWMN_0979).
* 2-Oxoglutarate <=> L-Glutamate. L-Glutamate + NADP+ + H2O <=> 2-Oxoglutarate + Ammonia + NADPH + H+ (R00248, EC 1.4.1.13). Catalysed by glutamate synthase (NADPH) large chain: gltB (NWMN_0436); glutamate synthase (NADPH) small chain: gltD (NWMN_0437).
* D-Erythrose 4-phosphate + Glycerone phosphate <=> Sedoheptulose 1,7-bisphosphate. Sedoheptulose 1,7-bisphosphate <=> Glycerone phosphate + D-Erythrose 4-phosphate (R01829, EC 4.1.2.13). Catalysed by fructose-bisphosphate aldolase, class I: NWMN_2503; fructose-bisphosphate aldolase, class II: fbaA.
* 5'-Methylthioadenosine <=> 5-Methylthio-D-ribose. 5'-Methylthioadenosine + H2O <=> Adenine + 5-Methylthio-D-ribose (R01401, EC 3.2.2.9). Catalysed by adenosylhomocysteine nucleosidase: pfs.
* 5'-Methylthioadenosine <=> S-Methyl-5-thio-D-ribose 1-phosphate. 5'-Methylthioadenosine + Orthophosphate <=> Adenine + S-Methyl-5-thio-D-ribose 1-phosphate (R01402, EC 2.4.2.28). Catalysed by purine-nucleoside/S-methyl-5'-thioadenosine phosphorylase / adenosine deaminase: NWMN_1097.
* CTP + D-Ribitol 5-phosphate <=> CDP-ribitol. CTP + D-Ribitol 5-phosphate <=> Diphosphate + CDP-ribitol (R02921, EC 2.7.7.40). Catalysed by D-ribitol-5-phosphate cytidylyltransferase: NWMN_0185, NWMN_0189.
* Glutaryl-CoA <=> Crotonoyl-CoA. Glutaryl-CoA + Electron-transferring flavoprotein <=> Crotonoyl-CoA + Reduced electron-transferring flavoprotein + CO2 (R02488, EC 1.3.8.6). Catalysed by glutaryl-CoA dehydrogenase: fadD (NWMN_0169).
* Hydroxypyruvate <=> D-Glycerate. D-Glycerate + NAD+ <=> Hydroxypyruvate + NADH + H+ (R01388, EC 1.1.1.26). Catalysed by glyoxylate reductase: NWMN_0801.
* D-Glycerate <=> 2-Phospho-D-glycerate. D-Glycerate + ATP <=> 2-Phospho-D-glycerate + ADP (R08572, EC 2.7.1.165). Catalysed by glycerate 2-kinase: NWMN_0711, NWMN_2331.
* 2-Phosphoglycolate <=> Glycolate. 2-Phosphoglycolate + H2O <=> Glycolate + Orthophosphate (R01334, EC 3.1.3.18). Catalysed by phosphoglycolate phosphatase: NWMN_0517, NWMN_0535.
* Uridine <=> alpha-D-Ribose 1-phosphate. Uridine + Orthophosphate <=> Uracil + alpha-D-Ribose 1-phosphate (R01876, EC 2.4.2.2). Catalysed by pyrimidine-nucleoside phosphorylase: pdp (NWMN_2040).
* Guanosine <=> alpha-D-Ribose 1-phosphate. Guanosine + Orthophosphate <=> Guanine + alpha-D-Ribose 1-phosphate (R02147, EC 2.4.2.1). Catalysed by purine-nucleoside phosphorylase: pnp (NWMN_0080), deoD (NWMN_2042); purine-nucleoside/S-methyl-5'-thioadenosine phosphorylase / adenosine deaminase: NWMN_1097.
* Adenylyl-[sulfur-carrier protein] <=> Thiocarboxy-[sulfur-carrier protein]. [Enzyme]-S-sulfanylcysteine + Adenylyl-[sulfur-carrier protein] + Reduced acceptor <=> AMP + Thiocarboxy-[sulfur-carrier protein] + [Enzyme]-cysteine + Acceptor (R07461, EC 2.8.1.4). Catalysed by tRNA uracil 4-sulfurtransferase: thiI (NWMN_1609).
* 4-Amino-5-hydroxymethyl-2-methylpyrimidine diphosphate + 2-(2-Carboxy-4-methylthiazol-5-yl)ethyl phosphate <=> Thiamin monophosphate. 4-Amino-5-hydroxymethyl-2-methylpyrimidine diphosphate + 2-(2-Carboxy-4-methylthiazol-5-yl)ethyl phosphate <=> Thiamin monophosphate + Diphosphate + CO2 (R10712, EC 2.5.1.3). Catalysed by thiamine-phosphate pyrophosphorylase: thiE.
* 2-Methoxy-6-all-trans-polyprenyl-1,4-benzoquinol <=> 5-Methoxy-2-methyl-3-(all-trans-polyprenyl)benzene-1,4-diol. S-Adenosyl-L-methionine + 2-Methoxy-6-all-trans-polyprenyl-1,4-benzoquinol <=> S-Adenosyl-L-homocysteine + 5-Methoxy-2-methyl-3-(all-trans-polyprenyl)benzene-1,4-diol (R09737, EC 2.1.1.201). Catalysed by demethylmenaquinone methyltransferase / 2-methoxy-6-polyprenyl-1,4-benzoquinol methylase: gerCB.
* Xylitol <=> D-Xylulose. Xylitol + NAD+ <=> D-Xylulose + NADH + H+ (R01896, EC 1.1.1.14). Catalysed by L-iditol 2-dehydrogenase: NWMN_0183, NWMN_0184.
* N-Succinyl-LL-2,6-diaminoheptanedioate <=> LL-2,6-Diaminoheptanedioate. N-Succinyl-LL-2,6-diaminoheptanedioate + H2O <=> Succinate + LL-2,6-Diaminoheptanedioate (R02734, EC 3.5.1.18). Catalysed by succinyl-diaminopimelate desuccinylase: NWMN_1644, NWMN_1929.
* 3-Oxoadipyl-CoA <=> Succinyl-CoA. Succinyl-CoA + Acetyl-CoA <=> CoA + 3-Oxoadipyl-CoA (R00829, EC 2.3.1.16). Catalysed by acetyl-CoA acyltransferase: fadA.
* Nicotinate D-ribonucleotide <=> Deamino-NAD+. ATP + Nicotinate D-ribonucleotide <=> Diphosphate + Deamino-NAD+ (R03005, EC 2.7.7.18). Catalysed by nicotinate-nucleotide adenylyltransferase: NWMN_1496.
* Deamino-NAD+ <=> NAD+. ATP + Deamino-NAD+ + Ammonia <=> AMP + Diphosphate + NAD+ (R00189, EC 6.3.1.5). Catalysed by NAD+ synthase: nadE (NWMN_1850).
* L-Leucine <=> 4-Methyl-2-oxopentanoate. L-Leucine + 2-Oxoglutarate <=> 4-Methyl-2-oxopentanoate + L-Glutamate (R01090, EC 2.6.1.42). Catalysed by branched-chain amino acid aminotransferase: ilvE.
* 4-Methyl-2-oxopentanoate + Thiamin diphosphate <=> 3-Methyl-1-hydroxybutyl-ThPP + CO2 (R07601, EC 1.2.4.4). Catalysed by 2-oxoisovalerate dehydrogenase E1 component subunit alpha: NWMN_1423; 2-oxoisovalerate dehydrogenase E1 component subunit beta: NWMN_1422.
* 3-Methyl-1-hydroxybutyl-ThPP + Enzyme N6-(lipoyl)lysine <=> [Dihydrolipoyllysine-residue (2-methylpropanoyl)transferase] S-(3-methylbutanoyl)dihydrolipoyllysine + Thiamin diphosphate (R07602, EC 1.2.4.4). Catalysed by 2-oxoisovalerate dehydrogenase E1 component subunit alpha: NWMN_1423; 2-oxoisovalerate dehydrogenase E1 component subunit beta: NWMN_1422.
* [Dihydrolipoyllysine-residue (2-methylpropanoyl)transferase] S-(3-methylbutanoyl)dihydrolipoyllysine <=> 3-Methylbutanoyl-CoA + Enzyme N6-(dihydrolipoyl)lysine. 3-Methylbutanoyl-CoA + Enzyme N6-(dihydrolipoyl)lysine <=> CoA + [Dihydrolipoyllysine-residue (2-methylpropanoyl)transferase] S-(3-methylbutanoyl)dihydrolipoyllysine (R04097, EC 2.3.1.168). Catalysed by 2-oxoisovalerate dehydrogenase E2 component (dihydrolipoyl transacylase): NWMN_1421.
* D-Fructose 6-phosphate <=> D-Mannose 6-phosphate. D-Mannose 6-phosphate <=> D-Fructose 6-phosphate (R00772, EC 5.3.1.8). Catalysed by mannose-6-phosphate isomerase: manA1 (NWMN_2047), NWMN_2541.
* 4-(Cytidine 5'-diphospho)-2-C-methyl-D-erythritol <=> 2-Phospho-4-(cytidine 5'-diphospho)-2-C-methyl-D-erythritol. 4-(Cytidine 5'-diphospho)-2-C-methyl-D-erythritol + ATP <=> 2-Phospho-4-(cytidine 5'-diphospho)-2-C-methyl-D-erythritol + ADP (R05634, EC 2.7.1.148). Catalysed by 4-diphosphocytidyl-2-C-methyl-D-erythritol kinase: NWMN_0458.
* Anthraniloyl-CoA <=> 2-Methylquinolin-4-ol. Anthraniloyl-CoA + 2 Malonyl-CoA <=> 2-Methylquinolin-4-ol + 3 CO2 + 3 CoA (R12049, EC 2.3.1.-). Catalysed by acyl carrier protein: acpP (NWMN_1142).
* Indoleglycerol phosphate <=> Indole. Indoleglycerol phosphate <=> Indole + D-Glyceraldehyde 3-phosphate (R02340, EC 4.2.1.20). Catalysed by tryptophan synthase alpha chain: trpA; tryptophan synthase beta chain: trpB.
* Acetate <=> Acetyl-CoA. ATP + Acetate + CoA <=> AMP + Diphosphate + Acetyl-CoA (R00235, EC 6.2.1.1). Catalysed by acetyl-CoA synthetase: acs (NWMN_1626), NWMN_2506.
* 5,10-Methylenetetrahydrofolate <=> 5-Methyltetrahydrofolate. 5-Methyltetrahydrofolate + NAD+ <=> 5,10-Methylenetetrahydrofolate + NADH + H+ (R07168, EC 1.5.1.54). Catalysed by methionine synthase / methylenetetrahydrofolate reductase (NADH): metH.
* Adenosine <=> Inosine. Adenosine + H2O <=> Inosine + Ammonia (R01560, EC 3.5.4.4). Catalysed by purine-nucleoside/S-methyl-5'-thioadenosine phosphorylase / adenosine deaminase: NWMN_1097.
* Inosine <=> Hypoxanthine. Inosine + Orthophosphate <=> Hypoxanthine + alpha-D-Ribose 1-phosphate (R01863, EC 2.4.2.1). Catalysed by purine-nucleoside phosphorylase: pnp, deoD; purine-nucleoside/S-methyl-5'-thioadenosine phosphorylase / adenosine deaminase: NWMN_1097.
* Thiamin monophosphate <=> Thiamine. Thiamin monophosphate + H2O <=> Thiamine + Orthophosphate (R02135, EC 3.1.3.1, 3.1.3.100). Catalysed by alkaline phosphatase: phoB; ribosome biogenesis GTPase / thiamine phosphate phosphatase: NWMN_1131.
* Thiamine <=> Thiamin diphosphate. ATP + Thiamine <=> AMP + Thiamin diphosphate (R00619, EC 2.7.6.2). Catalysed by thiamine pyrophosphokinase: NWMN_1133.
* UDP-N-acetyl-alpha-D-glucosamine <=> UDP-2-acetamido-4-dehydro-2,6-dideoxyglucose. UDP-N-acetyl-alpha-D-glucosamine <=> UDP-2-acetamido-4-dehydro-2,6-dideoxyglucose + H2O (R10266, EC 4.2.1.135). Catalysed by UDP-N-acetylglucosamine 4,6-dehydratase: capD (NWMN_0098).
* 2-trans,6-trans-Farnesal <=> Farnesoic acid. 2-trans,6-trans-Farnesal + NAD+ + H2O <=> Farnesoic acid + NADH + H+ (R08146, EC 1.2.1.3). Catalysed by aldehyde dehydrogenase (NAD+): aldA (NWMN_0113), NWMN_2026.
* L-Threonine <=> 2-Oxobutanoate. L-Threonine <=> 2-Oxobutanoate + Ammonia (R00996, EC 4.3.1.19). Catalysed by threonine dehydratase: ilvA (NWMN_1348), ilvA (NWMN_1967).
* Pimelate <=> Pimeloyl-CoA. ATP + Pimelate + CoA <=> AMP + Diphosphate + Pimeloyl-CoA (R03209, EC 6.2.1.14). Catalysed by 6-carboxyhexanoate--CoA ligase: bioW (NWMN_2322).
* 7,8-Dihydroneopterin 3'-triphosphate <=> 6-Pyruvoyltetrahydropterin. 7,8-Dihydroneopterin 3'-triphosphate <=> 6-Pyruvoyltetrahydropterin + Triphosphate (R04286, EC 4.2.3.12). Catalysed by 6-pyruvoyltetrahydropterin/6-carboxytetrahydropterin synthase: NWMN_0680.
* Ammonia <=> L-Glutamine. ATP + L-Glutamate + Ammonia <=> ADP + Orthophosphate + L-Glutamine (R00253, EC 6.3.1.2). Catalysed by glutamine synthetase: glnA (NWMN_1217).
* L-Arginine <=> L-Ornithine + Urea. L-Arginine + H2O <=> L-Ornithine + Urea (R00551, EC 3.5.3.1). Catalysed by arginase: NWMN_2065.
* O-Phospho-L-homoserine <=> L-Threonine. O-Phospho-L-homoserine + H2O <=> L-Threonine + Orthophosphate (R01466, EC 4.2.3.1). Catalysed by threonine synthase: thrC (NWMN_1241).
* Ascorbate <=> L-Ascorbate 6-phosphate. Protein N(pi)-phospho-L-histidine + Ascorbate <=> Protein histidine + L-Ascorbate 6-phosphate (R07671, EC 2.7.1.194). Catalysed by ascorbate PTS system EIIA or EIIAB component: NWMN_0324; ascorbate PTS system EIIB component: NWMN_0323; ascorbate PTS system EIIC component: NWMN_0322.
* L-Serine <=> Pyruvate. L-Serine <=> Pyruvate + Ammonia (R00220, EC 4.3.1.17, 4.3.1.19). Catalysed by L-serine dehydratase: sdhA (NWMN_2429), sdhB (NWMN_2430); threonine dehydratase: ilvA.
* 3-Aminopropanal <=> beta-Alanine. 3-Aminopropanal + NAD+ + H2O <=> beta-Alanine + NADH + H+ (R00904, EC 1.2.1.3). Catalysed by aldehyde dehydrogenase (NAD+): aldA, NWMN_2026.
* 8-Amino-7-(carboxyamino)nonanoate <=> Dethiobiotin. 8-Amino-7-(carboxyamino)nonanoate + ATP <=> Dethiobiotin + ADP + Orthophosphate (R12934, EC 6.3.3.3). Catalysed by dethiobiotin synthetase: bioD.
* Decaprenol phosphate + UDP-N-acetyl-D-glucosamine <=> GlcNAc-pyrophosphoryldecaprenol. UDP-N-acetyl-D-glucosamine + Decaprenol phosphate <=> UMP + GlcNAc-pyrophosphoryldecaprenol (R12075, EC 2.7.8.35). Catalysed by UDP-GlcNAc:undecaprenyl-phosphate/decaprenyl-phosphate GlcNAc-1-phosphate transferase: llm (NWMN_0716).
* 1D-myo-Inositol 3-phosphate <=> myo-Inositol. 1D-myo-Inositol 3-phosphate + H2O <=> myo-Inositol + Orthophosphate (R01187, EC 3.1.3.25). Catalysed by myo-inositol-1(or 4)-monophosphatase: NWMN_0973, NWMN_2212.
* N4-Acetylaminobutanal <=> 4-Acetamidobutanoate. N4-Acetylaminobutanal + NAD+ + H2O <=> 4-Acetamidobutanoate + NADH + H+ (R05050, EC 1.2.1.3). Catalysed by aldehyde dehydrogenase (NAD+): aldA, NWMN_2026.
* Sulfite <=> Hydrogen sulfide. Hydrogen sulfide + 3 NADP+ + 3 H2O <=> Sulfite + 3 NADPH + 3 H+ (R00858, EC 1.8.1.2). Catalysed by sulfite reductase (NADPH) flavoprotein alpha-component: NWMN_2518.
* 1-Acyl-sn-glycerol 3-phosphate <=> Phosphatidate. Phosphatidate + CoA <=> 1-Acyl-sn-glycerol 3-phosphate + Acyl-CoA (R02241, EC 2.3.1.51). Catalysed by 1-acyl-sn-glycerol-3-phosphate acyltransferase: plsC (NWMN_1620).
* [Lipoyl-carrier protein E2]-N6-octanoyl-L-lysine <=> Enzyme N6-(dihydrolipoyl)lysine. [Lipoyl-carrier protein E2]-N6-octanoyl-L-lysine + [Fe-S] cluster scaffold protein carrying a [4Fe-4S]2+ cluster + 2 S-Adenosyl-L-methionine + 2 Reduced [2Fe-2S] ferredoxin + 8 H+ <=> Enzyme N6-(dihydrolipoyl)lysine + [Fe-S] cluster scaffold protein + 2 Hydrogen sulfide + 4 Fe2+ + 2 L-Methionine + 2 5'-Deoxyadenosine + 2 Oxidized [2Fe-2S] ferredoxin (R12423, EC 2.8.1.8). Catalysed by lipoyl synthase: lipA.
* 2,5-Dioxopentanoate <=> 2-Oxoglutarate. 2,5-Dioxopentanoate + NADP+ + H2O <=> 2-Oxoglutarate + NADPH + H+ (R00264, EC 1.2.1.3). Catalysed by aldehyde dehydrogenase (NAD+): aldA, NWMN_2026.
* 3-Phospho-D-glycerate <=> 3-Phosphonooxypyruvate. 3-Phospho-D-glycerate + NAD+ <=> 3-Phosphonooxypyruvate + NADH + H+ (R01513, EC 1.1.1.95). Catalysed by D-3-phosphoglycerate dehydrogenase / 2-oxoglutarate reductase: serA (NWMN_1617).
* 4-Aminobutanoate <=> Succinate semialdehyde. 4-Aminobutanoate + 2-Oxoglutarate <=> Succinate semialdehyde + L-Glutamate (R01648, EC 2.6.1.19). Catalysed by 4-aminobutyrate aminotransferase: NWMN_2501.
* Phosphatidate <=> CDP-diacylglycerol. CTP + Phosphatidate <=> Diphosphate + CDP-diacylglycerol (R01799, EC 2.7.7.41). Catalysed by phosphatidate cytidylyltransferase: cdsA (NWMN_1171).
* L-Arogenate <=> L-Phenylalanine. L-Arogenate <=> L-Phenylalanine + H2O + CO2 (R00691, EC 4.2.1.51). Catalysed by prephenate dehydratase: NWMN_1853.
* L-Glutamate 5-semialdehyde <=> L-Glutamate. L-Glutamate 5-semialdehyde + NADP+ + H2O <=> L-Glutamate + NADPH + H+ (R13148, EC 1.2.1.88). Catalysed by 1-pyrroline-5-carboxylate dehydrogenase: NWMN_2454.
* Nitrate <=> Nitrite. Nitrate + Hydroquinone <=> Nitrite + Quinone + H2O (R09497, EC 1.7.5.1). Catalysed by nitrate reductase / nitrite oxidoreductase, alpha subunit: narG; nitrate reductase / nitrite oxidoreductase, beta subunit: narH; nitrate reductase gamma subunit: narI.
* D-Glucose 1-phosphate <=> D-Glucose 6-phosphate (R08639, EC 5.4.2.2). Catalysed by phosphoglucomutase: NWMN_2388.
* Hexadecanoic acid <=> Palmitoyl-CoA. ATP + Hexadecanoic acid + CoA <=> AMP + Palmitoyl-CoA + Diphosphate (R01280, EC 6.2.1.3). Catalysed by long-chain-fatty-acid---CoA ligase: fadE (NWMN_0170).
* D-Ribose 5-phosphate <=> 5-Phospho-alpha-D-ribose 1-diphosphate. ATP + D-Ribose 5-phosphate <=> AMP + 5-Phospho-alpha-D-ribose 1-diphosphate (R01049, EC 2.7.6.1). Catalysed by ribose-phosphate pyrophosphokinase: prs (NWMN_0463).
* D-Ribose 5-phosphate + D-Glyceraldehyde 3-phosphate + L-Glutamine <=> Pyridoxal phosphate. D-Ribose 5-phosphate + D-Glyceraldehyde 3-phosphate + L-Glutamine <=> Pyridoxal phosphate + L-Glutamate + 3 H2O + Orthophosphate (R10089, EC 4.3.3.6). Catalysed by pyridoxal 5'-phosphate synthase pdxS subunit: NWMN_0481; pyridoxal 5'-phosphate synthase pdxT subunit: NWMN_0482.
* 2-Oxoadipate <=> Glutaryl-CoA. 2-Oxoadipate + CoA + NAD+ <=> Glutaryl-CoA + CO2 + NADH + H+ (R01933, EC 1.2.1.-). Catalysed by dihydrolipoyl dehydrogenase: pdhD, lpdA; 2-oxoglutarate dehydrogenase E2 component (dihydrolipoamide succinyltransferase): sucB.
* Malonyl-[acyl-carrier protein] + Hexadecanoyl-[acp] <=> 3-Oxostearoyl-[acp]. Hexadecanoyl-[acp] + Malonyl-[acyl-carrier protein] <=> 3-Oxostearoyl-[acp] + Acyl-carrier protein + CO2 (R07762, EC 2.3.1.179). Catalysed by 3-oxoacyl-[acyl-carrier-protein] synthase II: NWMN_0854.
* 3-Oxostearoyl-[acp] <=> (3R)-3-Hydroxyoctadecanoyl-[acyl-carrier protein]. 3-Oxostearoyl-[acp] + NADPH + H+ <=> (3R)-3-Hydroxyoctadecanoyl-[acyl-carrier protein] + NADP+ (R07763, EC 1.1.1.100). Catalysed by 3-oxoacyl-[acyl-carrier protein] reductase: fabG, NWMN_1189.
* (3R)-3-Hydroxyoctadecanoyl-[acyl-carrier protein] <=> (2E)-Octadecenoyl-[acp]. (3R)-3-Hydroxyoctadecanoyl-[acyl-carrier protein] <=> (2E)-Octadecenoyl-[acp] + H2O (R07764, EC 2.3.1.-, 4.2.1.-). Catalysed by 3-hydroxyacyl-[acyl-carrier-protein] dehydratase: fabZ.
* (2E)-Octadecenoyl-[acp] <=> Octadecanoyl-[acyl-carrier protein]. (2E)-Octadecenoyl-[acp] + NADH + H+ <=> Octadecanoyl-[acyl-carrier protein] + NAD+ (R07765, EC 1.3.1.9). Catalysed by enoyl-[acyl-carrier protein] reductase I: NWMN_0881.
* Octanoic acid <=> [Lipoyl-carrier protein E2]-N6-octanoyl-L-lysine. ATP + Octanoic acid + Lipoyl-carrier protein E2 <=> [Lipoyl-carrier protein E2]-N6-octanoyl-L-lysine + AMP + Diphosphate (R12429, EC 6.3.1.20). Catalysed by lipoate---protein ligase: NWMN_0320, NWMN_0897.
* Retinol <=> Retinal. Retinol + NAD+ <=> Retinal + NADH + H+ (R02124, EC 1.1.1.1). Catalysed by alcohol dehydrogenase, propanol-preferring: adh1 (NWMN_0577).
* CoA <=> Acyl-carrier protein. CoA + Apo-[acyl-carrier protein] <=> Adenosine 3',5'-bisphosphate + Acyl-carrier protein (R01625, EC 2.7.8.7). Catalysed by holo-[acyl-carrier protein] synthase: dpi (NWMN_1976).
* 3-Oxopropanoate <=> beta-Alanine. beta-Alanine + 2-Oxoglutarate <=> 3-Oxopropanoate + L-Glutamate (R00908, EC 2.6.1.19). Catalysed by 4-aminobutyrate aminotransferase: NWMN_2501.
* Propanoyl-CoA <=> Propanoyl phosphate. Propanoyl-CoA + Orthophosphate <=> Propanoyl phosphate + CoA (R00921, EC 2.3.1.8). Catalysed by phosphate acetyltransferase: pta.
* Propanoyl-CoA <=> 2-Methylacetoacetyl-CoA. Propanoyl-CoA + Acetyl-CoA <=> CoA + 2-Methylacetoacetyl-CoA (R00927, EC 2.3.1.16). Catalysed by acetyl-CoA acyltransferase: fadA.
* Propanoyl-CoA <=> Enzyme N6-(S-propyldihydrolipoyl)lysine. Propanoyl-CoA + Enzyme N6-(dihydrolipoyl)lysine <=> CoA + Enzyme N6-(S-propyldihydrolipoyl)lysine (R10998, EC 2.3.1.168). Catalysed by 2-oxoisovalerate dehydrogenase E2 component (dihydrolipoyl transacylase): NWMN_1421.
* L-Glutamate <=> L-Glutamine. L-Glutamine + H2O <=> L-Glutamate + Ammonia (R00256, EC 3.5.1.2, 6.3.5.5). Catalysed by carbamoyl-phosphate synthase large subunit: pyrAB; carbamoyl-phosphate synthase small subunit: pyrAA; phosphoribosylformylglycinamidine synthase subunit PurQ / glutaminase: purQ.
* 2-Oxoglutaramate <=> 2-Oxoglutarate. 2-Oxoglutaramate + H2O <=> 2-Oxoglutarate + Ammonia (R00269, EC 3.5.1.3). Catalysed by omega-amidase: NWMN_1942.
* L-Glutamate <=> D-Glutamate (R00260, EC 5.1.1.3). Catalysed by glutamate racemase: NWMN_1063.
* 2-Oxoglutarate <=> L-Glutamate. 2 L-Glutamate + NADP+ <=> L-Glutamine + 2-Oxoglutarate + NADPH + H+ (R00114, EC 1.4.1.13). Catalysed by glutamate synthase (NADPH) large chain: gltB; glutamate synthase (NADPH) small chain: gltD.
* L-Glutamate <=> (S)-1-Pyrroline-5-carboxylate. (S)-1-Pyrroline-5-carboxylate + NAD+ + 2 H2O <=> L-Glutamate + NADH + H+ (R00707, EC 1.2.1.88). Catalysed by 1-pyrroline-5-carboxylate dehydrogenase: NWMN_2454.
* 2-Oxoglutarate <=> L-Glutamate. L-Glutamate + NAD+ + H2O <=> 2-Oxoglutarate + Ammonia + NADH + H+ (R00243, EC 1.4.1.2). Catalysed by glutamate dehydrogenase: gudB (NWMN_0828).
* L-erythro-4-Hydroxyglutamate <=> L-1-Pyrroline-3-hydroxy-5-carboxylate. L-1-Pyrroline-3-hydroxy-5-carboxylate + NAD+ + 2 H2O <=> L-erythro-4-Hydroxyglutamate + NADH + H+ (R04444, EC 1.2.1.88). Catalysed by 1-pyrroline-5-carboxylate dehydrogenase: NWMN_2454.
* L-erythro-4-Hydroxyglutamate <=> L-1-Pyrroline-3-hydroxy-5-carboxylate. L-1-Pyrroline-3-hydroxy-5-carboxylate + NADP+ + 2 H2O <=> L-erythro-4-Hydroxyglutamate + NADPH + H+ (R04445, EC 1.2.1.88). Catalysed by 1-pyrroline-5-carboxylate dehydrogenase: NWMN_2454.
* L-erythro-4-Hydroxyglutamate <=> L-4-Hydroxyglutamate semialdehyde. L-erythro-4-Hydroxyglutamate + NADH + H+ <=> L-4-Hydroxyglutamate semialdehyde + NAD+ + H2O (R05051, EC 1.2.1.88). Catalysed by 1-pyrroline-5-carboxylate dehydrogenase: NWMN_2454.
* (4R)-4-Hydroxy-2-oxoglutarate <=> L-erythro-4-Hydroxyglutamate. D-Aspartate + (4R)-4-Hydroxy-2-oxoglutarate <=> Oxaloacetate + L-erythro-4-Hydroxyglutamate (R05053, EC 2.6.1.21). Catalysed by D-alanine transaminase: NWMN_1643.
* Pyridoxine <=> Pyridoxine phosphate. ATP + Pyridoxine <=> ADP + Pyridoxine phosphate (R01909, EC 2.7.1.35). Catalysed by pyridoxine kinase: thiD (NWMN_0543).
* Glycine <=> L-2-Amino-3-oxobutanoic acid. Acetyl-CoA + Glycine <=> CoA + L-2-Amino-3-oxobutanoic acid (R00371, EC 2.3.1.29). Catalysed by glycine C-acetyltransferase: NWMN_0512.
* Glycine <=> L-Threonine. L-Threonine <=> Glycine + Acetaldehyde (R00751, EC 4.1.2.48). Catalysed by threonine aldolase: NWMN_1228.
* Ammonia <=> Carbamoyl phosphate. ATP + Ammonia + HCO3- <=> ADP + Carbamoyl phosphate + H2O (R00150, EC 2.7.2.2). Catalysed by carbamate kinase: arcC (NWMN_1079), arcC (NWMN_2531).
* Acetate <=> Acetyl adenylate. ATP + Acetate <=> Diphosphate + Acetyl adenylate (R00316, EC 6.2.1.1). Catalysed by acetyl-CoA synthetase: acs, NWMN_2506.
* Acetyl adenylate <=> Acetyl-CoA. Acetyl adenylate + CoA <=> AMP + Acetyl-CoA (R00236, EC 6.2.1.1). Catalysed by acetyl-CoA synthetase: acs, NWMN_2506.
* Acetaldehyde <=> Acetate. Acetaldehyde + NAD+ + H2O <=> Acetate + NADH + H+ (R00710, EC 1.2.1.3). Catalysed by aldehyde dehydrogenase (NAD+): aldA, NWMN_2026.
* (S)-Lactate <=> Lactoyl-CoA. Lactoyl-CoA + Propanoate <=> (S)-Lactate + Propanoyl-CoA (R01449, EC 2.8.3.1). Catalysed by propionate CoA-transferase: NWMN_0171.
* (R)-Lactate <=> Methylglyoxal. (R)-Lactate <=> Methylglyoxal + H2O (R09796, EC 4.2.1.130). Catalysed by D-lactate dehydratase / protein deglycase: NWMN_0513.
* Pyruvate <=> Acetyl phosphate. Pyruvate + Orthophosphate + Oxygen <=> Acetyl phosphate + Hydrogen peroxide + CO2 (R00207, EC 1.2.3.3). Catalysed by pyruvate oxidase: poxB (NWMN_2438).
* Acetyl phosphate <=> Acetate. Acetyl phosphate + H2O <=> Acetate + Orthophosphate (R00317, EC 3.6.1.7). Catalysed by acylphosphatase: NWMN_1315.
* Pyruvate <=> Acetyl-CoA. Acetyl-CoA + Formate <=> CoA + Pyruvate (R00212, EC 2.3.1.54). Catalysed by formate C-acetyltransferase: pflB (NWMN_0162).
* Pyruvate <=> (S)-Lactate. (S)-Lactate + NAD+ <=> Pyruvate + NADH + H+ (R00703, EC 1.1.1.27). Catalysed by L-lactate dehydrogenase: ldh1 (NWMN_0176), ldh (NWMN_2499).
* Pyruvate <=> (R)-Lactate. (R)-Lactate + NAD+ <=> Pyruvate + NADH + H+ (R00704, EC 1.1.1.28). Catalysed by D-lactate dehydrogenase: NWMN_2422, NWMN_2459.
* Pyruvate <=> L-Cysteine. L-Cysteine + H2O <=> Hydrogen sulfide + Pyruvate + Ammonia (R00782, EC 4.4.1.1, 4.4.1.13). Catalysed by cysteine-S-conjugate beta-lyase: NWMN_0350; cystathionine gamma-lyase / homocysteine desulfhydrase: metB.
* L-Cystine <=> Thiocysteine. L-Cystine + H2O <=> Pyruvate + Ammonia + Thiocysteine (R02408, EC 4.4.1.1, 4.4.1.13). Catalysed by cysteine-S-conjugate beta-lyase: NWMN_0350; cystathionine gamma-lyase / homocysteine desulfhydrase: metB.
* Pyruvate <=> D-Alanine. D-Alanine + 2-Oxoglutarate <=> Pyruvate + D-Glutamate (R01148, EC 2.6.1.21). Catalysed by D-alanine transaminase: NWMN_1643.
* D-Alanine <=> D-Alanyl-D-alanine. ATP + 2 D-Alanine <=> ADP + Orthophosphate + D-Alanyl-D-alanine (R01150, EC 6.3.2.4). Catalysed by D-alanine-D-alanine ligase: ddl (NWMN_1987).
* D-Alanine <=> O-D-Alanyl-poly(ribitol phosphate). ATP + D-Alanine + Poly(ribitol phosphate) <=> AMP + Diphosphate + O-D-Alanyl-poly(ribitol phosphate) (R02718, EC 6.1.1.13). Catalysed by D-alanine--poly(phosphoribitol) ligase subunit 1: dltA (NWMN_0803); D-alanine--poly(phosphoribitol) ligase subunit 2: dltC (NWMN_0805).
* Pyruvate <=> D-Alanine. D-Amino acid + Pyruvate <=> 2-Oxo acid + D-Alanine (R01344, EC 2.6.1.21). Catalysed by D-alanine transaminase: NWMN_1643.
* L-Cysteine + [Enzyme]-cysteine <=> [Enzyme]-S-sulfanylcysteine. [Enzyme]-cysteine + L-Cysteine <=> [Enzyme]-S-sulfanylcysteine + L-Alanine (R07460, EC 2.8.1.7). Catalysed by cysteine desulfurase: NWMN_1524, NWMN_1610.
* Phosphoenolpyruvate <=> Pyruvate. Nucleoside triphosphate + Pyruvate <=> NDP + Phosphoenolpyruvate (R02320, EC 2.7.1.40). Catalysed by pyruvate kinase: pykA.
* Glyoxylate <=> Glycolate. Glycolate + NAD+ <=> Glyoxylate + NADH + H+ (R00717, EC 1.1.1.26). Catalysed by glyoxylate reductase: NWMN_0801.
* 2-Oxoglutarate <=> Succinyl-CoA. 2-Oxoglutarate + CoA + NAD+ <=> Succinyl-CoA + CO2 + NADH + H+ (R08549, EC 1.2.1.105). Catalysed by 2-oxoglutarate dehydrogenase E1 component: sucA; dihydrolipoyl dehydrogenase: pdhD, lpdA; 2-oxoglutarate dehydrogenase E2 component (dihydrolipoamide succinyltransferase): sucB.
* D-Glutamate <=> D-Glutamine. D-Glutamine + H2O <=> D-Glutamate + Ammonia (R01579, EC 3.5.1.2). Catalysed by phosphoribosylformylglycinamidine synthase subunit PurQ / glutaminase: purQ.
* 2-Hydroxy-6-oxoocta-2,4,7-trienoate <=> 3-Vinylcatechol. 3-Vinylcatechol + Oxygen <=> 2-Hydroxy-6-oxoocta-2,4,7-trienoate (R05404, EC 1.13.11.2). Catalysed by catechol 2,3-dioxygenase: NWMN_1105, NWMN_2420.

Name of this pathway: Metabolic pathways - Staphylococcus aureus subsp. aureus Newman
KEGG pathway sae01100
